Glycolysis / Gluconeogenesis in Desulfomicrobium orale DSM 12838
Subsystem of 888061.5 (emmamglass/ProbioticsAndWomensHealth), a genome-scale metabolic model of Desulfomicrobium orale DSM 12838. It holds 23 reactions and 40 genes.
The model file names no subsystems; reactions are grouped by the subsystem or pathway that their identifiers have in BiGG, VMH, KEGG or MetaCyc, so a group may be only a fragment of its pathway.
Identifiers like salx:SALLE_v1c03860 are KEGG genes, often of other species, which seem to stand in for this genome's matching genes.

1. Phosphoglucomutase (rxn33867_c), EC 5.4.2.2, 5.4.2.5
   Glucose-1-phosphate ⇌ D-glucose-6-phosphate  (cytosol)
   Genes: salx:SALLE_v1c03860 or doa:AXF15_01430

2. Glucose-6-Phosphate Isomerase (rxn34220_c), EC 5.1.3.15, 5.3.1.9
   D-glucose-6-phosphate ⇌ beta-D-Glucose 6-phosphate  (cytosol)
   Genes: doa:AXF15_03505

3. Glucokinase (rxn33404_c), EC 2.7.1.1, 2.7.1.2
   beta-D-Glucose + ATP ⇌ ADP + H+ + beta-D-Glucose 6-phosphate  (cytosol)
   Genes: doa:AXF15_11170

4. Glucose-6-Phosphate Isomerase (rxn33486_c), EC 5.3.1.9
   beta-D-Glucose 6-phosphate ⇌ D-fructose-6-phosphate  (cytosol)
   Genes: doa:AXF15_03505

5. Acetate--Coa Ligase (Adp-Forming) (rxn31758_c), EC 6.2.1.13
   ATP + CoA + Acetate ⇌ ADP + Phosphate + Acetyl-CoA  (cytosol)
   Genes: dka:DKAM_0846 or tag:Tagg_0726

6. pyruvate synthase (rxn35453_c), EC 1.2.7.-, 1.2.7.1
   CoA + Pyruvate + 2 Oxidizedferredoxin ⇌ CO2 + Acetyl-CoA + H+ + 2 Reducedferredoxin  (cytosol)
   Genes: doa:AXF15_11095 or doa:AXF15_04460 or pdc:CDIF630_02670 or doa:AXF15_04465

7. Acetyl-Coa Synthetase (rxn30338_c), EC 6.2.1.1
   ATP + CoA + Acetate → PPi + AMP + Acetyl-CoA + H+  (cytosol)
   Genes: doa:AXF15_03265 or doa:AXF15_09785 or doa:AXF15_09390 or rch:RUM_09930

8. ATP:alpha-D-glucose 6-phosphotransferase (rxn38359_c), EC 2.7.1.1, 2.7.1.2
   ALPHA-D-GLUCOSE + ATP ⇌ ADP + H+ + 6-O-phosphonato-alpha-D-glucopyranose  (cytosol)
   Genes: doa:AXF15_11170

9. RXN-6182 (rxn38399_c), EC 5.3.1.9
   6-O-phosphonato-alpha-D-glucopyranose ⇌ 6-O-phosphonato-beta-D-fructofuranose  (cytosol)
   Genes: doa:AXF15_03505

10. D-fructose 1,6-diphosphatase (rxn30665_c), EC 3.1.3.11
   H2O + 1,6-di-O-phosphonato-beta-D-fructofuranose ⇌ Phosphate + 6-O-phosphonato-beta-D-fructofuranose  (cytosol)
   Genes: doa:AXF15_09285 or doa:AXF15_08875

11. 6-phosphofructokinase (rxn38004_c), EC 2.7.1.11
   ATP + 6-O-phosphonato-beta-D-fructofuranose ⇌ ADP + H+ + 1,6-di-O-phosphonato-beta-D-fructofuranose  (cytosol)
   Genes: doa:AXF15_13030 or doa:AXF15_12590

12. 1,6-Diphosphofructose aldolase (rxn38097_c), EC 4.1.2.13
   1,6-di-O-phosphonato-beta-D-fructofuranose ⇌ Glycerone-phosphate + Glyceraldehyde3-phosphate  (cytosol)
   Genes: doa:AXF15_05895 or doa:AXF15_03895 or doa:AXF15_05170

13. Triosephosphate Isomerase (rxn33035_c), EC 5.3.1.1
   Glyceraldehyde3-phosphate ⇌ Glycerone-phosphate  (cytosol)
   Genes: doa:AXF15_07605

14. 3-phosphoglyceraldehyde dehydrogenase (rxn38113_c), EC 1.2.1.12, 1.2.1.59
   NAD + Phosphate + Glyceraldehyde3-phosphate ⇌ NADH + H+ + 1,3-Bisphospho-D-glycerate  (cytosol)
   Genes: doa:AXF15_05165 or doa:AXF15_03730

15. 3-PGK (rxn38257_c), EC 2.7.2.3
   ATP + 3-Phosphoglycerate ⇌ ADP + 1,3-Bisphospho-D-glycerate  (cytosol)
   Genes: dsd:GD606_04755 or doa:AXF15_07600

16. ALCOHOL-DEHYDROG-RXN (rxn38034_c), EC 1.1.1.1, 1.1.1.71
   Ethanol + NAD ⇌ NADH + H+ + Acetaldehyde  (cytosol)
   Genes: doa:AXF15_04965 or doa:AXF15_04970 or doa:AXF15_07760 or llj:LG36_1495

17. 2-Phospho-D-glycerate 2,3-phosphomutase (rxn35234_c), EC 5.4.2.1, 5.4.2.11, 5.4.2.12
   3-Phosphoglycerate ⇌ 2-Phospho-D-glycerate  (cytosol)
   Genes: doa:AXF15_11900 or doa:AXF15_01950

18. 14-3-2-protein (rxn37953_c), EC 4.2.1.11
   2-Phospho-D-glycerate ⇌ H2O + Phosphoenolpyruvate  (cytosol)
   Genes: doa:AXF15_03570

19. ATP:pyruvate 2-O-phosphotransferase (rxn35242_c), EC 2.7.1.40
   ADP + Phosphoenolpyruvate + H+ ⇌ ATP + Pyruvate  (cytosol)
   Genes: doa:AXF15_05345

20. pyruvate dehydrogenase E1 component alpha subunit (rxn31361_c), EC 1.2.4.1, 2.2.1.6, 4.1.1.1
   Pyruvate + TPP + H+ → CO2 + 2-Hydroxyethyl-ThPP  (cytosol)
   Genes: rub:GBA63_11955 or doa:AXF15_11320 or dvm:DvMF_2624 or doa:AXF15_11315

21. Gtp:Oxaloacetate Carboxy-Lyase (Adding Gtp;Phosphoenolpyruvate-Forming) (rxn00305_c), EC 4.1.1.32
   Oxaloacetate + GTP ⇌ CO2 + GDP + Phosphoenolpyruvate  (cytosol)
   Genes: tbz:BK011_03200

22. Enzyme N6-(Dihydrolipoyl)Lysine:Nad+ Oxidoreductase; Dihydrolipoyl Dehydrogenase (rxn31329_c), EC 1.8.1.4
   Dihydrolipoamide-E + NAD ⇌ Enzyme N6-(lipoyl)lysine + NADH + H+  (cytosol)
   Genes: doa:AXF15_04175

23. Itp:Oxaloacetate Carboxy-Lyase (Adding Itp; Phosphoenolpyruvate-Forming) (rxn00519_c), EC 4.1.1.32
   Oxaloacetate + ITP → CO2 + Phosphoenolpyruvate + IDP  (cytosol)
   Genes: tbz:BK011_03200